# Cardiolipin Biosynthesis CL(10:0/11:0/i-14:0/i-18:0) (SMP0176306, PW177998)

Organism: Homo sapiens
Category: Metabolite Pathway / Metabolic

## Reactions among these elements
1. Dihydroxyacetone phosphate + NADH => Glycerol 3-phosphate + NAD; catalyst: Glycerol-3-phosphate dehydrogenase [NAD(+)], cytoplasmic (GPD1)
2. Decanoyl-CoA + Glycerol 3-phosphate => Coenzyme A + LysoPA(10:0/0:0); catalyst: Glycerol-3-phosphate acyltransferase (GPAM), glycerol-3-phosphate acyltransferase

## Proteins
Glycerol-3-phosphate dehydrogenase [NAD(+)], cytoplasmic (GPD1, P21695); 1-Acyl-sn-glycerol-3-phosphate acyltransferase epsilon (AGPAT5, Q9NUQ2); Phosphatidate cytidylyltransferase 2 (CDS2, O95674); CDP-diacylglycerol--glycerol-3-phosphate 3-phosphatidyltransferase, mitochondrial (PGS1, Q32NB8); Phosphatidylglycerophosphatase and protein-tyrosine phosphatase 1 (PTPMT1, Q8WUK0); Cardiolipin synthase (CRLS1, Q9UJA2); Glycerol-3-phosphate acyltransferase

## Genes in the diagram
GPAM

## Metabolites
CDP-DG(i-14:0/i-18:0); Coenzyme A; Cytidine monophosphate; Cytidine triphosphate; Decanoyl-CoA; Dihydroxyacetone phosphate; Glycerol 3-phosphate; Hydrogen Ion; LysoPA(10:0/0:0); NAD; NADH; PG(16:0/16:0); Phosphate; Pyrophosphate; Undecanoyl-CoA; Water

## Summary
Cardiolipin (CL) is an important component of the inner mitochondrial membrane where it constitutes about 20% of the total lipid composition. It is essential for the optimal function of numerous enzymes that are involved in mitochondrial energy metabolism (Wikipedia). Cardiolipin biosynthesis occurs mainly in the mitochondria, but there also exists an alternative synthesis route for CDP-diacylglycerol that takes place in the endoplasmic reticulum. This second route may supplement this pathway. All membrane-localized enzymes are coloured dark green in the image. First, dihydroxyacetone phosphate (or glycerone phosphate) from glycolysis is used by the cytosolic enzyme glycerol-3-phosphate dehydrogenase [NAD(+)] to synthesize sn-glycerol 3-phosphate. Second, the mitochondrial outer membrane enzyme glycerol-3-phosphate acyltransferase esterifies an acyl-group to the sn-1 position of sn-glycerol 3-phosphate to form 1-acyl-sn-glycerol 3-phosphate (lysophosphatidic acid or LPA). Third, the enzyme 1-acyl-sn-glycerol-3-phosphate acyltransferase converts LPA into phosphatidic acid (PA or 1,2-diacyl-sn-glycerol 3-phosphate) by esterifying an acyl-group to the sn-2 position of the glycerol backbone. PA is then transferred to the inner mitochondrial membrane to continue cardiolipin synthesis. Fourth, magnesium-dependent phosphatidate cytidylyltransferase catalyzes the conversion of PA into CDP-diacylglycerol. Fifth, CDP-diacylglycerol--glycerol-3-phosphate 3-phosphatidyltransferase synthesizes phosphatidylglycerophosphate (PGP). Sixth, phosphatidylglycerophosphatase and protein-tyrosine phosphatase dephosphorylates PGP to form phosphatidylglycerol (PG). Last, cardiolipin synthase catalyzes the synthesis of cardiolipin by transferring a phosphatidyl group from a second CDP-diacylglycerol to PG. It requires a divalent metal cation cofactor.

## References
PMID 16678169, PMID 21173190, PMID 22409430, PMID 16460752, PMID 24549054, PMID 7772607, PMID 14702039, PMID 17974005